Folate biosynthesis in Clostridium phoceensis
Subsystem of 1650661.0 (lanl/friendlyNets), a genome-scale metabolic model of Clostridium phoceensis. It holds 4 reactions and 4 genes.
The model file names no subsystems; reactions are grouped by the subsystem or pathway that their identifiers have in BiGG, VMH, KEGG or MetaCyc, so a group may be only a fragment of its pathway.

1. 2-Amino-4-hydroxy-6-(erythro-1,2,3-trihydroxypropyl) dihydropteridine triphosphate hydrolase, EC 3.5.4.16
   2,5-Diamino-6-(5'-triphosphoryl-3',4'-trihydroxy-2'-oxopentyl)- amino-4-oxopyrimidine → 7,8-Dihydroneopterin 3'-triphosphate + H2O  (cytosol)
   Genes: WP_050624866.1

2. 2-Amino-4-hydroxy-6-(erythro-1,2,3-trihydroxypropyl) dihydropteridine triphosphate phosphohydrolase (alkaline optimum), EC 3.1.3.1
   3 H2O + 7,8-Dihydroneopterin 3'-triphosphate → Dihydroneopterin + 3 Phosphate + 3 H+  (cytosol)
   Genes: WP_082203534.1 or WP_050625162.1

3. 7,8-dihydropteroate:L-glutamate ligase (ADP-forming), EC 6.3.2.12, 6.3.2.17
   Dihydropteroate + ATP + L-Glutamate → ADP + Phosphate + H+ + Dihydrofolate  (cytosol)
   Genes: WP_050624467.1 and WP_050624467.1

4. Tetrahydrofolate:L-glutamate gamma-ligase (ADP-forming), EC 6.3.2.17
   ATP + L-Glutamate + Tetrahydrofolate → THF-L-glutamate + ADP + Phosphate + H+  (cytosol)
   Genes: WP_050624467.1